# Bacterial chemotaxis - Helicobacter pylori HUP-B14
KEGG pathway hcn02030
Organism: Helicobacter pylori HUP-B14 (Prokaryotes > Bacteria > Campylobacterota > Helicobacter)
Derived from the reference map by orthology, which does not show that the pathway is active here.
Class: Cellular Processes > Cell motility

Interactions and regulation (reference wiring, genes placed by orthology):
  Key: -> activation, -| inhibition, => induced expression, =| repressed expression, --- binding, -+- dissociation, ..> indirect effect, -/- lost interaction, ... state change.
  HPB14_00400 [mcp]/HPB14_00485 [mcp]/HPB14_00505 [mcp] -> the complex of HPB14_04950 [cheW] + HPB14_04945 [cheA]
  HPB14_04945 [cheA] -> HPB14_01850 [cheY]; HPB14_00090 [cheV]/HPB14_03595 [cheV]/HPB14_04940 [cheV] (phosphorylation)
  HPB14_01850 [cheY] ..> the complex of HPB14_02035 [fliN]/HPB14_03770 [fliN] + fliM + fliG
  the complex of HPB14_02035 [fliN]/HPB14_03770 [fliN] + fliM + fliG ..> the complex of HPB14_02590 [motA] + motB
  HPB14_02035 [fliN]/HPB14_03770 [fliN] -| HPB14_01850 [cheY] (dephosphorylation)
  Dipeptide -> HPB14_01475 [dppA]

Genes:
  HPB14_00400: methyl-accepting chemotaxis protein [K03406]
  HPB14_00485: methyl-accepting chemotaxis protein [K03406]
  HPB14_00505: methyl-accepting chemotaxis protein tlpB [K03406]
  HPB14_01475: peptide ABC transporter substrate-binding protein [K12368]
  HPB14_04945: autophosphorylating histidine kinase [K03407; EC 2.7.13.3]
  HPB14_04950: purine-binding chemotaxis protein CheW [K03408]
  HPB14_01850: Chemotactic response regulator, two-component system [K03413]
  HPB14_00090: chemotaxis family two-component system response regulator CheV [K03415]
  HPB14_03595: chemotaxis protein (cheV) [K03415]
  HPB14_04940: CheA-MCP interaction modulator [K03415]
  fliG (HPB14_01690): flagellar motor switch protein G [K02410]
  fliM (HPB14_02030): flagellar motor switch protein FliM [K02416]
  HPB14_02035: flagellar motor switch protein FliY [K02417]
  HPB14_03770: flagellar motor switch protein [K02417]
  HPB14_02590: flagellar motor protein MotA [K02556]
  motB (HPB14_02585): flagellar motor protein MotB [K02557]
